Pentose and glucuronate interconversions in Treponema denticola (strain ATCC 35405 / CIP 103919 / DSM 14222)
Subsystem of Path2Models BMID000000141003, a genome-scale metabolic model of Treponema denticola (strain ATCC 35405 / CIP 103919 / DSM 14222). It holds 2 reactions and 3 genes.
The model assigns no subsystems; reactions are grouped by the KEGG pathway of their KEGG reaction, so a group may be only a fragment of its pathway. Arrows are two-way because the pipeline did not curate directions.

- D-xylulose 5-phosphate(2-) <=> D-ribulose 5-phosphate(2-) in the intracellular. D-Ribulose-5-phosphate 3-epimerase (EC 5.1.3.1), encoded by rpe [TDE2597] or MetaCyc_GJ7G_2645_MONOMER.
- H2O + NADP(+) + 2,5-dioxopentanoate <=> 2 H(+) + 2-oxoglutarate + NADPH in the intracellular. 2,5-dioxopentanoate:NADP+ 5-oxidoreductase (EC 1.2.1.-, 1.2.1.26, 1.2.1.3), encoded by TDE_RS11845 [TDE2512].